Butanoate metabolism in an organism or community that the file does not name
Subsystem of iHsaEC21 (MSBIDynamics/HMPV-Host-VBOF), a genome-scale metabolic model of an organism or community that the file does not name. It holds 5 reactions and 25 genes.
The model file names no subsystems; reactions are grouped by the subsystem or pathway that their identifiers have in BiGG, VMH, KEGG or MetaCyc, so a group may be only a fragment of its pathway.

- H+ + NADPH + Succinic semialdehyde ⇌ Nicotinamide adenine dinucleotide phosphate + 4-hydroxybutanoate in the CCO-CYTOSOL. RXN-11002 (EC 1.1.1.-), encoded by AKR7A2 [HS00656].
- butan-1-ol + Nicotinamide adenine dinucleotide ⇌ butan-1-al + Nicotinamide adenine dinucleotide - reduced + H+ in the CCO-CYTOSOL. RXN-161 (EC 1.1.1.-), encoded by ADH4 [HS06569] or ADH6 [HS10600] or ADH7 [HS10598] or ADH1B [HS08983] or ZADH2 [HS11440] or PTGR2 [HS06681].
- butan-1-ol + Nicotinamide adenine dinucleotide phosphate ⇌ butan-1-al + NADPH + H+ in the CCO-CYTOSOL. ENZRXN-201-RXN (EC 1.1.1.2), encoded by AKR1A1 [HS04133] or ADH1B [HS08983] or ZADH2 [HS11440] or PTGR2 [HS06681].
- butanoate + Coenzyme A + ATP ⇌ butanoyl-CoA + AMP + Diphosphate in the CCO-CYTOSOL. RXN-19193 (EC 6.2.1.2), encoded by ACSL3 [HS04703] or ACSL6 [HS15193] or ACSL5 [HS01349] or ACSL4 [HS00935] or FACL6 [HS11936] or ACSBG1 [HS02532] or ACSBG2 [HS05377] or SLC27A2 [HS06695] or ACSL1 [HS07766] or ACSM1 [HS09445] or ACSM3 [HS00131] or ACSM2B [HS00888] or ACSM6 [HS16174] or ACSM2A [HS11921] or ACSM5 [HS11973] or ACSM4 [G66_31311].
- (R)-3-Hydroxybutanoate + Nicotinamide adenine dinucleotide ⇌ Acetoacetate + H+ + Nicotinamide adenine dinucleotide - reduced in the CCO-MIT-LUM. (R)-3-Hydroxybutanoate:NAD+ oxidoreductase (EC 1.1.1.30), encoded by BDH1 or BDH1 or BDH1.